One subsystem of AGORA2 Kluyvera cryocrescens L2, a genome-scale metabolic model of Kluyvera cryocrescens L2, version 2.01: 7 reactions and 8 genes.
Reactions are grouped by the subsystem they have in other AGORA2 strains.

1. b-galactosidase, EC 3.2.1.23
   H2O + Lactose → D-Galactose + D-glucose  (cytoplasm)
   Genes: KP80_RS13985 or KP80_RS03505

2. Galactokinase, EC 2.7.1.6
   ATP + D-Galactose → ADP + D-galactopyranose 1-phosphate + H+  (cytoplasm)
   Genes: KP80_RS16350

3. Galactose-1-Phosphate Uridylyltransferase, EC 2.7.7.10, 2.7.7.64
   D-galactopyranose 1-phosphate + H+ + UTP ⇌ Diphosphate + UDP-D-galactose(2-)  (cytoplasm)
   Genes: KP80_RS16355

4. UDPglucose 4-Epimerase, EC 5.1.3.2
   UDPglucose ⇌ UDP-D-galactose(2-)  (cytoplasm)
   Genes: KP80_RS16360

5. UDPglucose-Hexose-1-Phosphate Uridylyltransferase, EC 2.7.7.12
   D-galactopyranose 1-phosphate + UDPglucose ⇌ D-Glucose 1-phosphate + UDP-D-galactose(2-)  (cytoplasm)

6. UTP-Glucose-1-Phosphate Uridylyltransferase, EC 2.7.7.9
   D-Glucose 1-phosphate + H+ + UTP ⇌ Diphosphate + UDPglucose  (cytoplasm)
   Genes: KP80_RS14725 or KP80_RS19275

7. Tagatose-bisphosphate aldolase, EC 4.1.2.40
   D-Tagatose 1,6-biphosphate ⇌ Dihydroxyacetone phosphate + Glyceraldehyde 3-phosphate  (cytoplasm)
   Genes: KP80_RS10965

Genes: KP80_RS16350, KP80_RS16355, KP80_RS14725, KP80_RS19275, KP80_RS13985, KP80_RS03505, KP80_RS10965, KP80_RS16360

Subsystem: Galactose metabolism